Transport, periplasmatic in Escherichia coli KTE161 (part 1 of 6)
Subsystem of AGORA2 Escherichia coli KTE161, a genome-scale metabolic model of Escherichia coli KTE161, version 2.01. It holds 1153 reactions.

reaction | equation | compartment | EC | gene rule | PMID
15DAPtex: 1,5-Diaminopentane diffusion extracellular to periplasm | 1,5-Diaminopentane [extracellular space] ⇌ 1,5-Diaminopentane [periplasm] | several | - | - | -
CADVtpp: Lysine/Cadaverine antiporter, periplasmatic | 1,5-Diaminopentane [cytosol] + proton [periplasm] + L-lysine [periplasm] ⇌ 1,5-Diaminopentane [periplasm] + proton [cytosol] + L-lysine [cytosol] | several | - | - | -
LYSt2rpp: L-lysine reversible transport via proton symport, periplasmatic | proton [periplasm] + L-lysine [periplasm] ⇌ proton [cytosol] + L-lysine [cytosol] | several | - | - | -
LYSt3pp: L-lysine transport out via proton antiport (cytoplasm to extracellular), periplasmatic | proton [periplasm] + L-lysine [cytosol] → proton [cytosol] + L-lysine [periplasm] | several | - | - | -
LYS_Ltex: L-lysine diffusion extracellular to periplasm | L-lysine [extracellular space] ⇌ L-lysine [periplasm] | several | - | - | -
15DAPtpp: 1,5-Diaminopentane (cadaverine) export, periplasmatic | 1,5-Diaminopentane [cytosol] → 1,5-Diaminopentane [periplasm] | several | - | - | -
1HIBUPGLU_Stex: 1-hydroxy S-ibuprofen-glucuronide diffusion extracellular to periplasm | 1-hydroxy S-ibuprofen-glucuronide [extracellular space] ⇌ 1-hydroxy S-ibuprofen-glucuronide [periplasm] | several | - | - | -
1HIBUPGLU_St2pp: Glucuronate transport in via proton symport (in),1-hydroxy S-ibuprofen-glucuronide, periplasmatic | 1-hydroxy S-ibuprofen-glucuronide [periplasm] + proton [periplasm] → 1-hydroxy S-ibuprofen-glucuronide [cytosol] + proton [cytosol] | several | - | - | -
1HIBUP_Stepp: beta-glucuronidase reaction product export,1-hydroxy S-ibuprofen, periplasmatic | 1-hydroxy S-ibuprofen [cytosol] → 1-hydroxy S-ibuprofen [periplasm] | several | - | - | -
1HIBUP_Stex: 1-hydroxy S-ibuprofen diffusion extracellular to periplasm | 1-hydroxy S-ibuprofen [extracellular space] ⇌ 1-hydroxy S-ibuprofen [periplasm] | several | - | - | -
1HMDGLUCtex: 1-OH-midazolam-glucuronide diffusion extracellular to periplasm | 1-OH-midazolam-glucuronide [extracellular space] ⇌ 1-OH-midazolam-glucuronide [periplasm] | several | - | - | -
1HMDGLUCt2pp: Glucuronate transport in via proton symport 1-OH-midazolam-glucuronide, periplasmatic | 1-OH-midazolam-glucuronide [periplasm] + proton [periplasm] → 1-OH-midazolam-glucuronide [cytosol] + proton [cytosol] | several | - | - | -
1OHMDZtepp: beta-glucuronidase reaction product export 1-OH-midazolam, periplasmatic | 1-OH-midazolam [cytosol] → 1-OH-midazolam [periplasm] | several | - | - | -
1OHMDZtex: 1-OH-midazolam diffusion extracellular to periplasm | 1-OH-midazolam [extracellular space] ⇌ 1-OH-midazolam [periplasm] | several | - | - | -
2DDGLCNtex: 2-Dehydro-3-deoxy-D-gluconate diffusion extracellular to periplasm | 2-Dehydro-3-deoxy-D-gluconate [extracellular space] ⇌ 2-Dehydro-3-deoxy-D-gluconate [periplasm] | several | - | - | -
DDGLCNt2rpp: 2-dehydro-3-deoxy-D-gluconate transport via proton symport, reversible, periplasmatic | 2-Dehydro-3-deoxy-D-gluconate [periplasm] + proton [periplasm] ⇌ 2-Dehydro-3-deoxy-D-gluconate [cytosol] + proton [cytosol] | several | - | - | -
2DMMQ8tex: 2-Demethylmenaquinone 8 diffusion extracellular to periplasm | 2-Demethylmenaquinone 8 [extracellular space] ⇌ 2-Demethylmenaquinone 8 [periplasm] | several | - | - | -
2DMMQ8abcpp: 2-Demethylmenaquinone 8 uptake via ABC transporter, periplasmatic | 2-Demethylmenaquinone 8 [periplasm] + ATP [cytosol] + Water [cytosol] → 2-Demethylmenaquinone 8 [cytosol] + ADP [cytosol] + proton [cytosol] + hydrogenphosphate [cytosol] | several | - | - | -
2HATVACIDGLUCtex: 2-hydroxy-atorvastatin-acyl-glucuronide diffusion extracellular to periplasm | 2-hydroxy-atorvastatin-acyl-glucuronide [extracellular space] ⇌ 2-hydroxy-atorvastatin-acyl-glucuronide [periplasm] | several | - | - | -
2HATVACIDGLUCt2pp: Glucuronate transport in via proton symport 2-hydroxy-atorvastatin-acyl-glucuronide, periplasmatic | 2-hydroxy-atorvastatin-acyl-glucuronide [periplasm] + proton [periplasm] → 2-hydroxy-atorvastatin-acyl-glucuronide [cytosol] + proton [cytosol] | several | - | - | -
2HATVACIDtepp: beta-glucuronidase reaction product export 2-hydroxy-atorvastatin-acid / ortho-hydroxy-atorvastatin acid, periplasmatic | 2-hydroxy-atorvastatin-acid / ortho-hydroxy-atorvastatin acid [cytosol] → 2-hydroxy-atorvastatin-acid / ortho-hydroxy-atorvastatin acid [periplasm] | several | - | - | -
2HATVACIDtex: 2-hydroxy-atorvastatin-acid / ortho-hydroxy-atorvastatin acid diffusion extracellular to periplasm | 2-hydroxy-atorvastatin-acid / ortho-hydroxy-atorvastatin acid [extracellular space] ⇌ 2-hydroxy-atorvastatin-acid / ortho-hydroxy-atorvastatin acid [periplasm] | several | - | - | -
2HATVLACGLUCtex: 2-hydroxy-atorvastatin-lactone-glucuronide diffusion extracellular to periplasm | 2-hydroxy-atorvastatin-lactone-glucuronide [extracellular space] ⇌ 2-hydroxy-atorvastatin-lactone-glucuronide [periplasm] | several | - | - | -
2HATVLACGLUCt2pp: Glucuronate transport in via proton symport 2-hydroxy-atorvastatin-lactone-glucuronide, periplasmatic | 2-hydroxy-atorvastatin-lactone-glucuronide [periplasm] + proton [periplasm] → 2-hydroxy-atorvastatin-lactone-glucuronide [cytosol] + proton [cytosol] | several | - | - | -
2HATVLACtepp: beta-glucuronidase reaction product export 2-hydroxy-atorvastatin-lactone / ortho-hydroxy-atorvastatin lactone, periplasmatic | 2-hydroxy-atorvastatin-lactone / ortho-hydroxy-atorvastatin lactone [cytosol] → 2-hydroxy-atorvastatin-lactone / ortho-hydroxy-atorvastatin lactone [periplasm] | several | - | - | -
2HATVLACtex: 2-hydroxy-atorvastatin-lactone / ortho-hydroxy-atorvastatin lactone diffusion extracellular to periplasm | 2-hydroxy-atorvastatin-lactone / ortho-hydroxy-atorvastatin lactone [extracellular space] ⇌ 2-hydroxy-atorvastatin-lactone / ortho-hydroxy-atorvastatin lactone [periplasm] | several | - | - | -
2HIBUPGLU_Stex: 2-hydroxy S-ibuprofen-glucuronide diffusion extracellular to periplasm | 2-hydroxy S-ibuprofen-glucuronide [extracellular space] ⇌ 2-hydroxy S-ibuprofen-glucuronide [periplasm] | several | - | - | -
2HIBUPGLU_St2pp: Glucuronate transport in via proton symport (in),2-hydroxy S-ibuprofen-glucuronide, periplasmatic | 2-hydroxy S-ibuprofen-glucuronide [periplasm] + proton [periplasm] → 2-hydroxy S-ibuprofen-glucuronide [cytosol] + proton [cytosol] | several | - | - | -
2HIBUP_Stepp: beta-glucuronidase reaction product export,2-hydroxy-S-ibuprofen, periplasmatic | 2-hydroxy-S-ibuprofen [cytosol] → 2-hydroxy-S-ibuprofen [periplasm] | several | - | - | -
2HIBUP_Stex: 2-hydroxy-S-ibuprofen diffusion extracellular to periplasm | 2-hydroxy-S-ibuprofen [extracellular space] ⇌ 2-hydroxy-S-ibuprofen [periplasm] | several | - | - | -
2HYOXPLACtex: 2-Hydroxyphenylacetate diffusion extracellular to periplasm | 2-Hydroxyphenylacetate [extracellular space] ⇌ 2-Hydroxyphenylacetate [periplasm] | several | - | - | -
2HYOXPLACt2rpp: 2-Hydroxyphenylacetate transport in via proton symport reversible, periplasmatic | 2-Hydroxyphenylacetate [periplasm] + proton [periplasm] ⇌ 2-Hydroxyphenylacetate [cytosol] + proton [cytosol] | several | - | - | -
2OBUTtex: 2-Oxobutanoate diffusion extracellular to periplasm | 2-Oxobutanoate [extracellular space] ⇌ 2-Oxobutanoate [periplasm] | several | - | - | -
2OBUTt2rpp: 2-Oxobutanoate transport via proton symport, reversible, periplasmatic | 2-Oxobutanoate [periplasm] + proton [periplasm] ⇌ 2-Oxobutanoate [cytosol] + proton [cytosol] | several | - | - | -
2OH_CBZ_GLCtex: 2-Hydroxy Carbamazepine Glucuronide diffusion extracellular to periplasm | 2-Hydroxy Carbamazepine Glucuronide [extracellular space] ⇌ 2-Hydroxy Carbamazepine Glucuronide [periplasm] | several | - | - | -
2OH_CBZ_GLCt2pp: Glucuronate transport in via proton symport 2-Hydroxy Carbamazepine Glucuronide, periplasmatic | 2-Hydroxy Carbamazepine Glucuronide [periplasm] + proton [periplasm] → 2-Hydroxy Carbamazepine Glucuronide [cytosol] + proton [cytosol] | several | - | - | -
2OH_CBZtepp: beta-glucuronidase reaction product export 2-Hydroxycarbamazepine, periplasmatic | 2-Hydroxycarbamazepine [cytosol] → 2-Hydroxycarbamazepine [periplasm] | several | - | - | -
2OH_CBZtex: 2-Hydroxycarbamazepine diffusion extracellular to periplasm | 2-Hydroxycarbamazepine [extracellular space] ⇌ 2-Hydroxycarbamazepine [periplasm] | several | - | - | -
2OH_MTZ_GLCtex: 2-Hydroxymetronidazole Glucuronide diffusion extracellular to periplasm | 2-Hydroxymetronidazole Glucuronide [extracellular space] ⇌ 2-Hydroxymetronidazole Glucuronide [periplasm] | several | - | - | -
2OH_MTZ_GLCt2pp: Glucuronate transport in via proton symport 2-Hydroxymetronidazole Glucuronide, periplasmatic | 2-Hydroxymetronidazole Glucuronide [periplasm] + proton [periplasm] → 2-Hydroxymetronidazole Glucuronide [cytosol] + proton [cytosol] | several | - | - | -
2OH_MTZtepp: beta-glucuronidase reaction product export 2-Hydroxymetronidazole, periplasmatic | 2-Hydroxymetronidazole [cytosol] → 2-Hydroxymetronidazole [periplasm] | several | - | - | -
2OH_MTZtex: 2-Hydroxymetronidazole diffusion extracellular to periplasm | 2-Hydroxymetronidazole [extracellular space] ⇌ 2-Hydroxymetronidazole [periplasm] | several | - | - | -
34DHPHEtex: L-dopa diffusion extracellular to periplasm | L-dopa [extracellular space] ⇌ L-dopa [periplasm] | several | - | - | -
DOPA34DHPHEtpp: L-Dopa/Dopamine antiport, periplasmatic | L-dopa [periplasm] + Dopamine [cytosol] ⇌ L-dopa [cytosol] + Dopamine [periplasm] | several | - | - | -
DOPAtex: Dopamine diffusion extracellular to periplasm | Dopamine [extracellular space] ⇌ Dopamine [periplasm] | several | - | - | -
3HIBUPGLU_Stex: 3-hydroxy S-ibuprofen-glucuronide diffusion extracellular to periplasm | 3-hydroxy S-ibuprofen-glucuronide [extracellular space] ⇌ 3-hydroxy S-ibuprofen-glucuronide [periplasm] | several | - | - | -
3HIBUPGLU_St2pp: Glucuronate transport in via proton symport (in),3-hydroxy S-ibuprofen-glucuronide, periplasmatic | 3-hydroxy S-ibuprofen-glucuronide [periplasm] + proton [periplasm] → 3-hydroxy S-ibuprofen-glucuronide [cytosol] + proton [cytosol] | several | - | - | -
3HIBUP_Stepp: beta-glucuronidase reaction product export,3-hydroxy S-ibuprofen, periplasmatic | 3-hydroxy S-ibuprofen [cytosol] → 3-hydroxy S-ibuprofen [periplasm] | several | - | - | -
3HIBUP_Stex: 3-hydroxy S-ibuprofen diffusion extracellular to periplasm | 3-hydroxy S-ibuprofen [extracellular space] ⇌ 3-hydroxy S-ibuprofen [periplasm] | several | - | - | -
3MEACMPtepp: beta-glucuronidase reaction product export 3-methoxy-acetaminophen, periplasmatic | 3-methoxy-acetaminophen [cytosol] → 3-methoxy-acetaminophen [periplasm] | several | - | - | -
3MEACMPtex: 3-methoxy-acetaminophen diffusion extracellular to periplasm | 3-methoxy-acetaminophen [extracellular space] ⇌ 3-methoxy-acetaminophen [periplasm] | several | - | - | -
3OH_CBZ_GLCtex: 3-Hydroxy Carbamazepine Glucuronide diffusion extracellular to periplasm | 3-Hydroxy Carbamazepine Glucuronide [extracellular space] ⇌ 3-Hydroxy Carbamazepine Glucuronide [periplasm] | several | - | - | -
3OH_CBZ_GLCt2pp: Glucuronate transport in via proton symport 3-Hydroxy Carbamazepine Glucuronide, periplasmatic | 3-Hydroxy Carbamazepine Glucuronide [periplasm] + proton [periplasm] → 3-Hydroxy Carbamazepine Glucuronide [cytosol] + proton [cytosol] | several | - | - | -
3OH_CBZtepp: beta-glucuronidase reaction product export 3-Hydroxycarbamazepine, periplasmatic | 3-Hydroxycarbamazepine [cytosol] → 3-Hydroxycarbamazepine [periplasm] | several | - | - | -
3OH_CBZtex: 3-Hydroxycarbamazepine diffusion extracellular to periplasm | 3-Hydroxycarbamazepine [extracellular space] ⇌ 3-Hydroxycarbamazepine [periplasm] | several | - | - | -
3OH_DLOR_GLCtex: 3-Hydroxydesloratadine Glucuronide diffusion extracellular to periplasm | 3-Hydroxydesloratadine Glucuronide [extracellular space] ⇌ 3-Hydroxydesloratadine Glucuronide [periplasm] | several | - | - | -
3OH_DLOR_GLCt2pp: Glucuronate transport in via proton symport 3-Hydroxydesloratadine Glucuronide, periplasmatic | 3-Hydroxydesloratadine Glucuronide [periplasm] + proton [periplasm] → 3-Hydroxydesloratadine Glucuronide [cytosol] + proton [cytosol] | several | - | - | -
3OH_DLORtepp: beta-glucuronidase reaction product export 3-Hydroxydesloratadine, periplasmatic | 3-Hydroxydesloratadine [cytosol] → 3-Hydroxydesloratadine [periplasm] | several | - | - | -
3OH_DLORtex: 3-Hydroxydesloratadine diffusion extracellular to periplasm | 3-Hydroxydesloratadine [extracellular space] ⇌ 3-Hydroxydesloratadine [periplasm] | several | - | - | -
3OH_MDEA_GLCtex: 3-Hydroxy N-Desethylamiodarone Glucuronide (3-Hydroxy_MDEA_Glc) (M15) diffusion extracellular to periplasm | 3-Hydroxy N-Desethylamiodarone Glucuronide (3-Hydroxy_MDEA_Glc) (M15) [extracellular space] ⇌ 3-Hydroxy N-Desethylamiodarone Glucuronide (3-Hydroxy_MDEA_Glc) (M15) [periplasm] | several | - | - | -
3OH_MDEA_GLCt2pp: Glucuronate transport in via proton symport 3-Hydroxy N-Desethylamiodarone Glucuronide (3-Hydroxy_MDEA_Glc) (M15), periplasmatic | 3-Hydroxy N-Desethylamiodarone Glucuronide (3-Hydroxy_MDEA_Glc) (M15) [periplasm] + proton [periplasm] → 3-Hydroxy N-Desethylamiodarone Glucuronide (3-Hydroxy_MDEA_Glc) (M15) [cytosol] + proton [cytosol] | several | - | - | -
3OH_MDEAtepp: beta-glucuronidase reaction product export 3-Hydroxy N-Desethylamiodarone (3-Hydroxy_MDEA) (M8), periplasmatic | 3-Hydroxy N-Desethylamiodarone (3-Hydroxy_MDEA) (M8) [cytosol] → 3-Hydroxy N-Desethylamiodarone (3-Hydroxy_MDEA) (M8) [periplasm] | several | - | - | -
3OH_MDEAtex: 3-Hydroxy N-Desethylamiodarone (3-Hydroxy_MDEA) (M8) diffusion extracellular to periplasm | 3-Hydroxy N-Desethylamiodarone (3-Hydroxy_MDEA) (M8) [extracellular space] ⇌ 3-Hydroxy N-Desethylamiodarone (3-Hydroxy_MDEA) (M8) [periplasm] | several | - | - | -
3OH_MXN_GLCtex: 3-Hydroxymorphinan O-Glucuronide diffusion extracellular to periplasm | 3-Hydroxymorphinan O-Glucuronide [extracellular space] ⇌ 3-Hydroxymorphinan O-Glucuronide [periplasm] | several | - | - | -
3OH_MXN_GLCt2pp: Glucuronate transport in via proton symport 3-Hydroxymorphinan O-Glucuronide, periplasmatic | 3-Hydroxymorphinan O-Glucuronide [periplasm] + proton [periplasm] → 3-Hydroxymorphinan O-Glucuronide [cytosol] + proton [cytosol] | several | - | - | -
3OH_MXNtepp: beta-glucuronidase reaction product export 3-Hydroxymorphinan, periplasmatic | 3-Hydroxymorphinan [cytosol] → 3-Hydroxymorphinan [periplasm] | several | - | - | -
3OH_MXNtex: 3-Hydroxymorphinan diffusion extracellular to periplasm | 3-Hydroxymorphinan [extracellular space] ⇌ 3-Hydroxymorphinan [periplasm] | several | - | - | -
4ABUTtex: 4-Aminobutanoate diffusion extracellular to periplasm | 4-Aminobutanoate [extracellular space] ⇌ 4-Aminobutanoate [periplasm] | several | - | - | -
ABUTt2pp: 4-aminobutyrate reversible transport in via proton symport, irreversible, periplasmatic | 4-Aminobutanoate [periplasm] + proton [periplasm] → 4-Aminobutanoate [cytosol] + proton [cytosol] | several | - | - | -
GLUABUTt7pp: 4-aminobutyrate/glutamate antiport, periplasmatic | 4-Aminobutanoate [cytosol] + L-glutamate [periplasm] ⇌ 4-Aminobutanoate [periplasm] + L-glutamate [cytosol] | several | - | - | -
4ABZtex: 4-Aminobenzoate diffusion extracellular to periplasm | 4-Aminobenzoate [extracellular space] ⇌ 4-Aminobenzoate [periplasm] | several | - | - | -
4ABZt2pp: 4-aminobenzoic acid transport via proton symport, periplasmatic | 4-Aminobenzoate [periplasm] + proton [periplasm] → 4-Aminobenzoate [cytosol] + proton [cytosol] | several | - | - | -
4DH_TPNO_1GLCtex: 4-Dehydroxytempol 1-O-Glucuronide diffusion extracellular to periplasm | 4-Dehydroxytempol 1-O-Glucuronide [extracellular space] ⇌ 4-Dehydroxytempol 1-O-Glucuronide [periplasm] | several | - | - | -
4DH_TPNO_1GLCt2pp: Glucuronate transport in via proton symport 4-Dehydroxytempol 1-O-Glucuronide, periplasmatic | 4-Dehydroxytempol 1-O-Glucuronide [periplasm] + proton [periplasm] → 4-Dehydroxytempol 1-O-Glucuronide [cytosol] + proton [cytosol] | several | - | - | -
4DH_TPNOtepp: beta-glucuronidase reaction product export 4-Dehydroxytempol, periplasmatic | 4-Dehydroxytempol [cytosol] → 4-Dehydroxytempol [periplasm] | several | - | - | -
4DH_TPNOtex: 4-Dehydroxytempol diffusion extracellular to periplasm | 4-Dehydroxytempol [extracellular space] ⇌ 4-Dehydroxytempol [periplasm] | several | - | - | -
4HMDGLUCtex: 4-OH-midazolam-glucuronide diffusion extracellular to periplasm | 4-OH-midazolam-glucuronide [extracellular space] ⇌ 4-OH-midazolam-glucuronide [periplasm] | several | - | - | -
4HMDGLUCt2pp: Glucuronate transport in via proton symport 4-OH-midazolam-glucuronide, periplasmatic | 4-OH-midazolam-glucuronide [periplasm] + proton [periplasm] → 4-OH-midazolam-glucuronide [cytosol] + proton [cytosol] | several | - | - | -
4HOXPACDtex: (4-hydroxyphenyl)acetaldehyde diffusion extracellular to periplasm | (4-hydroxyphenyl)acetaldehyde [extracellular space] ⇌ (4-hydroxyphenyl)acetaldehyde [periplasm] | several | - | - | -
4HOXPACDt2rpp: (4-hydroxyphenyl)acetaldehyde transport in via proton symport reversible, periplasmatic | (4-hydroxyphenyl)acetaldehyde [periplasm] + proton [periplasm] ⇌ (4-hydroxyphenyl)acetaldehyde [cytosol] + proton [cytosol] | several | - | - | -
4OHMDZtepp: beta-glucuronidase reaction product export 4-OH-midazolam, periplasmatic | 4-OH-midazolam [cytosol] → 4-OH-midazolam [periplasm] | several | - | - | -
4OHMDZtex: 4-OH-midazolam diffusion extracellular to periplasm | 4-OH-midazolam [extracellular space] ⇌ 4-OH-midazolam [periplasm] | several | - | - | -
4OH_DCF_GLCtex: 4-Hydroxydiclofenac Glucuronide diffusion extracellular to periplasm | 4-Hydroxydiclofenac Glucuronide [extracellular space] ⇌ 4-Hydroxydiclofenac Glucuronide [periplasm] | several | - | - | -
4OH_DCF_GLCt2pp: Glucuronate transport in via proton symport 4-Hydroxydiclofenac Glucuronide, periplasmatic | 4-Hydroxydiclofenac Glucuronide [periplasm] + proton [periplasm] → 4-Hydroxydiclofenac Glucuronide [cytosol] + proton [cytosol] | several | - | - | -
4OH_DCFtepp: beta-glucuronidase reaction product export 4-Hydroxydiclofenac, periplasmatic | 4-Hydroxydiclofenac [cytosol] → 4-Hydroxydiclofenac [periplasm] | several | - | - | -
4OH_DCFtex: 4-Hydroxydiclofenac diffusion extracellular to periplasm | 4-Hydroxydiclofenac [extracellular space] ⇌ 4-Hydroxydiclofenac [periplasm] | several | - | - | -
4OH_KP_GLCtex: 4-Hydroxybenzyl Ketoprofen Glucuronide diffusion extracellular to periplasm | 4-Hydroxybenzyl Ketoprofen Glucuronide [extracellular space] ⇌ 4-Hydroxybenzyl Ketoprofen Glucuronide [periplasm] | several | - | - | -
4OH_KP_GLCt2pp: Glucuronate transport in via proton symport 4-Hydroxybenzyl Ketoprofen Glucuronide, periplasmatic | 4-Hydroxybenzyl Ketoprofen Glucuronide [periplasm] + proton [periplasm] → 4-Hydroxybenzyl Ketoprofen Glucuronide [cytosol] + proton [cytosol] | several | - | - | -
4OH_KPtepp: beta-glucuronidase reaction product export 4-Hydroxybenzyl Ketoprofen, periplasmatic | 4-Hydroxybenzyl Ketoprofen [cytosol] → 4-Hydroxybenzyl Ketoprofen [periplasm] | several | - | - | -
4OH_KPtex: 4-Hydroxybenzyl Ketoprofen diffusion extracellular to periplasm | 4-Hydroxybenzyl Ketoprofen [extracellular space] ⇌ 4-Hydroxybenzyl Ketoprofen [periplasm] | several | - | - | -
4OH_LEVOLE_GLCtex: 4-Hydroxy Levamisole Glucuronide diffusion extracellular to periplasm | 4-Hydroxy Levamisole Glucuronide [extracellular space] ⇌ 4-Hydroxy Levamisole Glucuronide [periplasm] | several | - | - | -
4OH_LEVOLE_GLCt2pp: Glucuronate transport in via proton symport 4-Hydroxy Levamisole Glucuronide, periplasmatic | 4-Hydroxy Levamisole Glucuronide [periplasm] + proton [periplasm] → 4-Hydroxy Levamisole Glucuronide [cytosol] + proton [cytosol] | several | - | - | -
4OH_LEVOLEtepp: beta-glucuronidase reaction product export 4-Hydroxy Levamisole (M1), periplasmatic | 4-Hydroxy Levamisole (M1) [cytosol] → 4-Hydroxy Levamisole (M1) [periplasm] | several | - | - | -
4OH_LEVOLEtex: 4-Hydroxy Levamisole (M1) diffusion extracellular to periplasm | 4-Hydroxy Levamisole (M1) [extracellular space] ⇌ 4-Hydroxy Levamisole (M1) [periplasm] | several | - | - | -
4OH_METH_GLCtex: 4-Hydroxymethamphetamine Glucuronide diffusion extracellular to periplasm | 4-Hydroxymethamphetamine Glucuronide [extracellular space] ⇌ 4-Hydroxymethamphetamine Glucuronide [periplasm] | several | - | - | -
4OH_METH_GLCt2pp: Glucuronate transport in via proton symport 4-Hydroxymethamphetamine Glucuronide, periplasmatic | 4-Hydroxymethamphetamine Glucuronide [periplasm] + proton [periplasm] → 4-Hydroxymethamphetamine Glucuronide [cytosol] + proton [cytosol] | several | - | - | -
4OH_METHtepp: beta-glucuronidase reaction product export 4-Hydroxymethamphetamine, periplasmatic | 4-Hydroxymethamphetamine [cytosol] → 4-Hydroxymethamphetamine [periplasm] | several | - | - | -
4OH_METHtex: 4-Hydroxymethamphetamine diffusion extracellular to periplasm | 4-Hydroxymethamphetamine [extracellular space] ⇌ 4-Hydroxymethamphetamine [periplasm] | several | - | - | -
4OH_PROPL_GLCtex: 4-Hydroxypropranolol Glucuronide diffusion extracellular to periplasm | 4-Hydroxypropranolol Glucuronide [extracellular space] ⇌ 4-Hydroxypropranolol Glucuronide [periplasm] | several | - | - | -
4OH_PROPL_GLCt2pp: Glucuronate transport in via proton symport 4-Hydroxypropranolol Glucuronide, periplasmatic | 4-Hydroxypropranolol Glucuronide [periplasm] + proton [periplasm] → 4-Hydroxypropranolol Glucuronide [cytosol] + proton [cytosol] | several | - | - | -
4OH_PROPLtepp: beta-glucuronidase reaction product export 4-Hydroxypropanolol, periplasmatic | 4-Hydroxypropanolol [cytosol] → 4-Hydroxypropanolol [periplasm] | several | - | - | -
4OH_PROPLtex: 4-Hydroxypropanolol diffusion extracellular to periplasm | 4-Hydroxypropanolol [extracellular space] ⇌ 4-Hydroxypropanolol [periplasm] | several | - | - | -
4OH_TRZ_GLCtex: 4-Hydroxy Triazolam Glucuronide diffusion extracellular to periplasm | 4-Hydroxy Triazolam Glucuronide [extracellular space] ⇌ 4-Hydroxy Triazolam Glucuronide [periplasm] | several | - | - | -
4OH_TRZ_GLCt2pp: Glucuronate transport in via proton symport 4-Hydroxy Triazolam Glucuronide, periplasmatic | 4-Hydroxy Triazolam Glucuronide [periplasm] + proton [periplasm] → 4-Hydroxy Triazolam Glucuronide [cytosol] + proton [cytosol] | several | - | - | -
4OH_TRZtepp: beta-glucuronidase reaction product export 4-Hydroxytriazolam, periplasmatic | 4-Hydroxytriazolam [cytosol] → 4-Hydroxytriazolam [periplasm] | several | - | - | -
4OH_TRZtex: 4-Hydroxytriazolam diffusion extracellular to periplasm | 4-Hydroxytriazolam [extracellular space] ⇌ 4-Hydroxytriazolam [periplasm] | several | - | - | -
4OH_VCZ_GLCtex: 4-Hydroxyvoriconazole Glucuronide diffusion extracellular to periplasm | 4-Hydroxyvoriconazole Glucuronide [extracellular space] ⇌ 4-Hydroxyvoriconazole Glucuronide [periplasm] | several | - | - | -
4OH_VCZ_GLCt2pp: Glucuronate transport in via proton symport 4-Hydroxyvoriconazole Glucuronide, periplasmatic | 4-Hydroxyvoriconazole Glucuronide [periplasm] + proton [periplasm] → 4-Hydroxyvoriconazole Glucuronide [cytosol] + proton [cytosol] | several | - | - | -
4OH_VCZtepp: beta-glucuronidase reaction product export 4-Hydroxyvoriconazole, periplasmatic | 4-Hydroxyvoriconazole [cytosol] → 4-Hydroxyvoriconazole [periplasm] | several | - | - | -
4OH_VCZtex: 4-Hydroxyvoriconazole diffusion extracellular to periplasm | 4-Hydroxyvoriconazole [extracellular space] ⇌ 4-Hydroxyvoriconazole [periplasm] | several | - | - | -
5ASAtex: 5-aminosalicylic acid (Mesalamine) diffusion extracellular to periplasm | 5-Aminosalicylic Acid (Mesalamine) [extracellular space] ⇌ 5-Aminosalicylic Acid (Mesalamine) [periplasm] | several | - | - | -
5ASAppp: 5-aminosalicylic acid permease, periplasmatic | 5-Aminosalicylic Acid (Mesalamine) [periplasm] ⇌ 5-Aminosalicylic Acid (Mesalamine) [cytosol] | several | - | - | -
5FURAtex: 5-Fluorouracil diffusion extracellular to periplasm | 5-Fluorouracil [extracellular space] ⇌ 5-Fluorouracil [periplasm] | several | - | - | -
5FURAtpp: 5-Fluorouracil transport via Faciliated Diffusion, periplasmatic | 5-Fluorouracil [periplasm] ⇌ 5-Fluorouracil [cytosol] | several | - | - | -
5MTHFtex: 5-Methyltetrahydrofolate diffusion extracellular to periplasm | 5-Methyltetrahydrofolate [extracellular space] ⇌ 5-Methyltetrahydrofolate [periplasm] | several | - | - | -
5OHFVSGLUtex: 5-hydroxy-fluvastatin-glucuronide diffusion extracellular to periplasm | 5-hydroxy-fluvastatin-glucuronide [extracellular space] ⇌ 5-hydroxy-fluvastatin-glucuronide [periplasm] | several | - | - | -
5OHFVSGLUt2pp: Glucuronate transport in via proton symport 5-hydroxy-fluvastatin-glucuronide, periplasmatic | 5-hydroxy-fluvastatin-glucuronide [periplasm] + proton [periplasm] → 5-hydroxy-fluvastatin-glucuronide [cytosol] + proton [cytosol] | several | - | - | -
5OHFVStepp: beta-glucuronidase reaction product export 5-hydroxy-fluvastatin, periplasmatic | 5-hydroxy-fluvastatin [cytosol] → 5-hydroxy-fluvastatin [periplasm] | several | - | - | -
5OHFVStex: 5-hydroxy-fluvastatin diffusion extracellular to periplasm | 5-hydroxy-fluvastatin [extracellular space] ⇌ 5-hydroxy-fluvastatin [periplasm] | several | - | - | -
5OH_SULFP_GLCtex: 5-Hydroxy-Sulfapyridine-O-Glucuronide diffusion extracellular to periplasm | 5-Hydroxy-Sulfapyridine-O-Glucuronide [extracellular space] ⇌ 5-Hydroxy-Sulfapyridine-O-Glucuronide [periplasm] | several | - | - | -
5OH_SULFP_GLCt2pp: Glucuronate transport in via proton symport 5-Hydroxy-Sulfapyridine-O-Glucuronide, periplasmatic | 5-Hydroxy-Sulfapyridine-O-Glucuronide [periplasm] + proton [periplasm] → 5-Hydroxy-Sulfapyridine-O-Glucuronide [cytosol] + proton [cytosol] | several | - | - | -
5OH_SULFPtepp: beta-glucuronidase reaction product export 5-Hydroxy-Sulfapyridine, periplasmatic | 5-Hydroxy-Sulfapyridine [cytosol] → 5-Hydroxy-Sulfapyridine [periplasm] | several | - | - | -
5OH_SULFPtex: 5-Hydroxy-Sulfapyridine diffusion extracellular to periplasm | 5-Hydroxy-Sulfapyridine [extracellular space] ⇌ 5-Hydroxy-Sulfapyridine [periplasm] | several | - | - | -
6BHGLZGLCtex: 6-beta-OH-gliclazide-glucuronide diffusion extracellular to periplasm | 6-beta-OH-gliclazide-glucuronide [extracellular space] ⇌ 6-beta-OH-gliclazide-glucuronide [periplasm] | several | - | - | -
6BHGLZGLCt2pp: Glucuronate transport in via proton symport 6-beta-OH-gliclazide-glucuronide, periplasmatic | 6-beta-OH-gliclazide-glucuronide [periplasm] + proton [periplasm] → 6-beta-OH-gliclazide-glucuronide [cytosol] + proton [cytosol] | several | - | - | -
6BHGLZtepp: beta-glucuronidase reaction product export 6-beta-OH-gliclazide, periplasmatic | 6-beta-OH-gliclazide [cytosol] → 6-beta-OH-gliclazide [periplasm] | several | - | - | -
6BHGLZtex: 6-beta-OH-gliclazide diffusion extracellular to periplasm | 6-beta-OH-gliclazide [extracellular space] ⇌ 6-beta-OH-gliclazide [periplasm] | several | - | - | -
6OHFVSGLUtex: 6-hydroxy-fluvastatin-glucuronide diffusion extracellular to periplasm | 6-hydroxy-fluvastatin-glucuronide [extracellular space] ⇌ 6-hydroxy-fluvastatin-glucuronide [periplasm] | several | - | - | -
6OHFVSGLUt2pp: Glucuronate transport in via proton symport 6-hydroxy-fluvastatin-glucuronide, periplasmatic | 6-hydroxy-fluvastatin-glucuronide [periplasm] + proton [periplasm] → 6-hydroxy-fluvastatin-glucuronide [cytosol] + proton [cytosol] | several | - | - | -
6OHFVStepp: beta-glucuronidase reaction product export 6-hydroxy-fluvastatin, periplasmatic | 6-hydroxy-fluvastatin [cytosol] → 6-hydroxy-fluvastatin [periplasm] | several | - | - | -
6OHFVStex: 6-hydroxy-fluvastatin diffusion extracellular to periplasm | 6-hydroxy-fluvastatin [extracellular space] ⇌ 6-hydroxy-fluvastatin [periplasm] | several | - | - | -
7A_CZPtex: 7-Aminoclonazepam diffusion extracellular to periplasm | 7-Aminoclonazepam [extracellular space] ⇌ 7-Aminoclonazepam [periplasm] | several | - | - | -
7BHGLZGLCtex: 7-beta-OH-gliclazide-glucuronide diffusion extracellular to periplasm | 7-beta-OH-gliclazide-glucuronide [extracellular space] ⇌ 7-beta-OH-gliclazide-glucuronide [periplasm] | several | - | - | -
7BHGLZGLCt2pp: Glucuronate transport in via proton symport (in),7-beta-OH-gliclazide-glucuronide, periplasmatic | 7-beta-OH-gliclazide-glucuronide [periplasm] + proton [periplasm] → 7-beta-OH-gliclazide-glucuronide [cytosol] + proton [cytosol] | several | - | - | -
7BHGLZtepp: beta-glucuronidase reaction product export,7-beta-OH-gliclazide, periplasmatic | 7-beta-OH-gliclazide [cytosol] → 7-beta-OH-gliclazide [periplasm] | several | - | - | -
7BHGLZtex: 7-beta-OH-gliclazide diffusion extracellular to periplasm | 7-beta-OH-gliclazide [extracellular space] ⇌ 7-beta-OH-gliclazide [periplasm] | several | - | - | -
7DHCDCHOLtex: 7-Dehydrochenodeoxycholate diffusion extracellular to periplasm | 7-Dehydrochenodeoxycholate [extracellular space] ⇌ 7-Dehydrochenodeoxycholate [periplasm] | several | - | - | -
7OCHOLATEtex: 3alpha,12alpha-Dihydroxy-7-oxo-5beta-cholanate diffusion extracellular to periplasm | 3alpha,12alpha-Dihydroxy-7-oxo-5beta-cholanate [extracellular space] ⇌ 3alpha,12alpha-Dihydroxy-7-oxo-5beta-cholanate [periplasm] | several | - | - | -
BIACt4pp: Bile acid transport, 7-Dehydrocholate, periplasmatic | 3alpha,12alpha-Dihydroxy-7-oxo-5beta-cholanate [periplasm] + proton [periplasm] ⇌ 3alpha,12alpha-Dihydroxy-7-oxo-5beta-cholanate [cytosol] + proton [cytosol] | several | - | - | -
7OH_EFV_GLCtex: 7-hydroxy-Efavirenz Glucuronide diffusion extracellular to periplasm | 7-hydroxy-Efavirenz Glucuronide [extracellular space] ⇌ 7-hydroxy-Efavirenz Glucuronide [periplasm] | several | - | - | -
7OH_EFV_GLCt2pp: Glucuronate transport in via proton symport 7-hydroxy-Efavirenz Glucuronide, periplasmatic | 7-hydroxy-Efavirenz Glucuronide [periplasm] + proton [periplasm] → 7-hydroxy-Efavirenz Glucuronide [cytosol] + proton [cytosol] | several | - | - | -
7OH_EFVtepp: beta-glucuronidase reaction product export 7-hydroxy-Efavirenz, periplasmatic | 7-hydroxy-Efavirenz [cytosol] → 7-hydroxy-Efavirenz [periplasm] | several | - | - | -
7OH_EFVtex: 7-hydroxy-Efavirenz diffusion extracellular to periplasm | 7-hydroxy-Efavirenz [extracellular space] ⇌ 7-hydroxy-Efavirenz [periplasm] | several | - | - | -
814DIOH_EFV_GLCtex: 8,14-Dihydroxyefavirenz Glucuronide diffusion extracellular to periplasm | 8,14-Dihydroxyefavirenz Glucuronide [extracellular space] ⇌ 8,14-Dihydroxyefavirenz Glucuronide [periplasm] | several | - | - | -
814DIOH_EFV_GLCt2pp: Glucuronate transport in via proton symport 8 14-Dihydroxyefavirenz Glucuronide, periplasmatic | 8,14-Dihydroxyefavirenz Glucuronide [periplasm] + proton [periplasm] → 8,14-Dihydroxyefavirenz Glucuronide [cytosol] + proton [cytosol] | several | - | - | -
814DIOH_EFVtepp: beta-glucuronidase reaction product export 8 14-Dihydroxyefavirenz, periplasmatic | 8,14-Dihydroxyefavirenz [cytosol] → 8,14-Dihydroxyefavirenz [periplasm] | several | - | - | -
814DIOH_EFVtex: 8,14-Dihydroxyefavirenz diffusion extracellular to periplasm | 8,14-Dihydroxyefavirenz [extracellular space] ⇌ 8,14-Dihydroxyefavirenz [periplasm] | several | - | - | -
8OH_EFV_GLCtex: 8-hydroxy-Efavirenz Glucuronide diffusion extracellular to periplasm | 8-hydroxy-Efavirenz Glucuronide [extracellular space] ⇌ 8-hydroxy-Efavirenz Glucuronide [periplasm] | several | - | - | -
8OH_EFV_GLCt2pp: Glucuronate transport in via proton symport 8-hydroxy-Efavirenz Glucuronide, periplasmatic | 8-hydroxy-Efavirenz Glucuronide [periplasm] + proton [periplasm] → 8-hydroxy-Efavirenz Glucuronide [cytosol] + proton [cytosol] | several | - | - | -
8OH_EFVtepp: beta-glucuronidase reaction product export 8-hydroxy-Efavirenz, periplasmatic | 8-hydroxy-Efavirenz [cytosol] → 8-hydroxy-Efavirenz [periplasm] | several | - | - | -
8OH_EFVtex: 8-hydroxy-Efavirenz diffusion extracellular to periplasm | 8-hydroxy-Efavirenz [extracellular space] ⇌ 8-hydroxy-Efavirenz [periplasm] | several | - | - | -
AC5ASAppp: N-Acetyl-5-Aminosalicylic Acid permease, periplasmatic | N-Acetyl-5-Aminosalicylic Acid [cytosol] ⇌ N-Acetyl-5-Aminosalicylic Acid [periplasm] | several | - | - | -
AC5ASAtex: N-Acetyl-5-Aminosalicylic Acid diffusion extracellular to periplasm | N-Acetyl-5-Aminosalicylic Acid [extracellular space] ⇌ N-Acetyl-5-Aminosalicylic Acid [periplasm] | several | - | - | -
ACACtex: acetoacetate diffusion extracellular to periplasm | Acetoacetate [extracellular space] ⇌ Acetoacetate [periplasm] | several | - | - | -
ACACt2pp: Acetoacetate Transport via Proton Symport, periplasmatic | Acetoacetate [periplasm] + proton [periplasm] ⇌ Acetoacetate [cytosol] + proton [cytosol] | several | - | - | -
ACALDtex: acetaldehyde diffusion extracellular to periplasm | Acetaldehyde [extracellular space] ⇌ Acetaldehyde [periplasm] | several | - | - | -
ACALDtpp: Acetaldehyde Reversible Transport, periplasmatic | Acetaldehyde [periplasm] ⇌ Acetaldehyde [cytosol] | several | - | - | -
ACGAMtex: N-acetyl-D-glucosamine diffusion extracellular to periplasm | N-acetyl-D-glucosamine [extracellular space] ⇌ N-acetyl-D-glucosamine [periplasm] | several | - | - | -
ACGAptspp: N-Acetyl-D-glucosamine transport via PEP:Pyr PTS, periplasmatic | N-acetyl-D-glucosamine [periplasm] + Phosphoenolpyruvate [cytosol] → N-acetyl-D-glucosamine 6-phosphate(2-) [cytosol] + Pyruvate [cytosol] | several | - | - | -
ACISNZDppp: N-Acetylisoniazid permease, periplasmatic | N-Acetylisoniazid [cytosol] ⇌ N-Acetylisoniazid [periplasm] | several | - | - | -
ACISNZDtex: N-Acetylisoniazid diffusion extracellular to periplasm | N-Acetylisoniazid [extracellular space] ⇌ N-Acetylisoniazid [periplasm] | several | - | - | -
ACMPGLUtex: Acetaminophen glucuronide diffusion extracellular to periplasm | Acetaminophen glucuronide [extracellular space] ⇌ Acetaminophen glucuronide [periplasm] | several | - | - | -
ACMPGLUt2pp: Glucuronate transport in via proton symport Acetaminophen glucuronide, periplasmatic | Acetaminophen glucuronide [periplasm] + proton [periplasm] → Acetaminophen glucuronide [cytosol] + proton [cytosol] | several | - | - | -
ACMP_GLCtex: Acetaminophen Glucuronide diffusion extracellular to periplasm | Acetaminophen Glucuronide [extracellular space] ⇌ Acetaminophen Glucuronide [periplasm] | several | - | - | -
ACMP_GLCt2pp: Glucuronate transport in via proton symport Acetaminophen Glucuronide, periplasmatic | Acetaminophen Glucuronide [periplasm] + proton [periplasm] → Acetaminophen Glucuronide [cytosol] + proton [cytosol] | several | - | - | -
ACMPtepp: beta-glucuronidase reaction product export Acetaminophen, periplasmatic | acetaminophen/ paracetamol [cytosol] → acetaminophen/ paracetamol [periplasm] | several | - | - | -
ACMPtex: acetaminophen/ paracetamol diffusion extracellular to periplasm | acetaminophen/ paracetamol [extracellular space] ⇌ acetaminophen/ paracetamol [periplasm] | several | - | - | -
AC_AMN_B_GLY_GLCtex: Acetyl 4-Aminobenzoylglycine Glucuronide diffusion extracellular to periplasm | Acetyl 4-Aminobenzoylglycine Glucuronide [extracellular space] ⇌ Acetyl 4-Aminobenzoylglycine Glucuronide [periplasm] | several | - | - | -
AC_AMN_B_GLY_GLCt2pp: Glucuronate transport in via proton symport Acetyl 4-Aminobenzoylglycine Glucuronide, periplasmatic | Acetyl 4-Aminobenzoylglycine Glucuronide [periplasm] + proton [periplasm] → Acetyl 4-Aminobenzoylglycine Glucuronide [cytosol] + proton [cytosol] | several | - | - | -
AC_AMN_B_GLYtepp: beta-glucuronidase reaction product export Acetyl 4-Aminobenzoylglycine, periplasmatic | Acetyl 4-Aminobenzoylglycine [cytosol] → Acetyl 4-Aminobenzoylglycine [periplasm] | several | - | - | -
AC_AMN_B_GLYtex: Acetyl 4-Aminobenzoylglycine diffusion extracellular to periplasm | Acetyl 4-Aminobenzoylglycine [extracellular space] ⇌ Acetyl 4-Aminobenzoylglycine [periplasm] | several | - | - | -
ACtex: acetate diffusion extracellular to periplasm | Acetate [extracellular space] ⇌ Acetate [periplasm] | several | - | - | -
ACtrpp: acetate transporter, periplasmatic | Acetate [periplasm] ⇌ Acetate [cytosol] | several | - | - | -
ADNtex: Adenosine diffusion extracellular to periplasm | Adenosine [extracellular space] ⇌ Adenosine [periplasm] | several | - | - | -
ADNCNT3tcpp: Adenosine Transport Cnt3, periplasmatic | Adenosine [periplasm] + proton [periplasm] ⇌ Adenosine [cytosol] + proton [cytosol] | several | - | - | -
ADOCBLtex: Adenosylcobalamin diffusion extracellular to periplasm | Adenosylcobalamin [extracellular space] ⇌ Adenosylcobalamin [periplasm] | several | - | - | -
ADOCBLabcpp: Adenosylcobalamin transport via ABC system, periplasmatic | Adenosylcobalamin [periplasm] + ATP [cytosol] + Water [cytosol] → Adenosylcobalamin [cytosol] + ADP [cytosol] + proton [cytosol] + hydrogenphosphate [cytosol] | several | - | - | -
CBLTDepp: Release of B12 by SIMPle Diffusion, periplasmatic | Adenosylcobalamin [cytosol] → Adenosylcobalamin [periplasm] | several | - | - | -
AKGtex: 2-Oxoglutarate diffusion extracellular to periplasm | 2-Oxoglutarate [extracellular space] ⇌ 2-Oxoglutarate [periplasm] | several | - | - | -